A KEGG organism pathway
Organism: Tenacibaculum todarodis (Prokaryotes > Bacteria > Bacteroidota > Tenacibaculum)
Projected from a reference pathway through KEGG orthologs, so not all of it need apply to this organism.
Only part of this genome's gene assignments is listed here. (part 2 of 6)

Reaction sequence 12
Step 1: Chorismate <=> Anthranilate. Chorismate + Ammonia <=> Anthranilate + Pyruvate + H2O (R00985, EC 4.1.3.27). Catalysed by anthranilate synthase component I: LPB136_07085; anthranilate synthase component II: LPB136_07080. Alternatively: Chorismate + L-Glutamine <=> Anthranilate + Pyruvate + L-Glutamate (R00986, EC 4.1.3.27). Catalysed by anthranilate synthase component I: LPB136_07085; anthranilate synthase component II: LPB136_07080.
Step 2: Anthranilate <=> N-(5-Phospho-D-ribosyl)anthranilate. N-(5-Phospho-D-ribosyl)anthranilate + Diphosphate <=> Anthranilate + 5-Phospho-alpha-D-ribose 1-diphosphate (R01073, EC 2.4.2.18). Catalysed by anthranilate phosphoribosyltransferase: LPB136_07075.
Step 3: N-(5-Phospho-D-ribosyl)anthranilate <=> 1-(2-Carboxyphenylamino)-1-deoxy-D-ribulose 5-phosphate (R03509, EC 5.3.1.24). Catalysed by phosphoribosylanthranilate isomerase: LPB136_07060.
Step 4: 1-(2-Carboxyphenylamino)-1-deoxy-D-ribulose 5-phosphate <=> Indoleglycerol phosphate. 1-(2-Carboxyphenylamino)-1-deoxy-D-ribulose 5-phosphate <=> Indoleglycerol phosphate + CO2 + H2O (R03508, EC 4.1.1.48). Catalysed by indole-3-glycerol phosphate synthase: LPB136_07065.
Step 5: Indoleglycerol phosphate <=> L-Tryptophan. L-Serine + Indoleglycerol phosphate <=> L-Tryptophan + D-Glyceraldehyde 3-phosphate + H2O (R02722, EC 4.2.1.20). Catalysed by tryptophan synthase alpha chain: LPB136_07050; tryptophan synthase beta chain: LPB136_07055.

Reaction sequence 13
Step 1: 2-Oxoglutarate + Enzyme N6-(lipoyl)lysine => [Dihydrolipoyllysine-residue succinyltransferase] S-succinyldihydrolipoyllysine. 2-Oxoglutarate + Thiamin diphosphate <=> 3-Carboxy-1-hydroxypropyl-ThPP + CO2 (R00621, EC 1.2.4.2). Catalysed by 2-oxoglutarate dehydrogenase E1 component: LPB136_09870. Then: 3-Carboxy-1-hydroxypropyl-ThPP + Enzyme N6-(lipoyl)lysine <=> [Dihydrolipoyllysine-residue succinyltransferase] S-succinyldihydrolipoyllysine + Thiamin diphosphate (R03316, EC 1.2.4.2). Catalysed by 2-oxoglutarate dehydrogenase E1 component: LPB136_09870. Alternatively: 2-Oxoglutarate + Enzyme N6-(lipoyl)lysine <=> [Dihydrolipoyllysine-residue succinyltransferase] S-succinyldihydrolipoyllysine + CO2 (R01700, EC 1.2.4.2). Catalysed by 2-oxoglutarate dehydrogenase E1 component: LPB136_09870.
Step 2: [Dihydrolipoyllysine-residue succinyltransferase] S-succinyldihydrolipoyllysine => Succinyl-CoA + Enzyme N6-(dihydrolipoyl)lysine. Succinyl-CoA + Enzyme N6-(dihydrolipoyl)lysine <=> CoA + [Dihydrolipoyllysine-residue succinyltransferase] S-succinyldihydrolipoyllysine (R02570, EC 2.3.1.61). Catalysed by 2-oxoglutarate dehydrogenase E2 component (dihydrolipoamide succinyltransferase): LPB136_06275, LPB136_09865.
Step 3: Enzyme N6-(dihydrolipoyl)lysine <=> Enzyme N6-(lipoyl)lysine. Enzyme N6-(dihydrolipoyl)lysine + NAD+ <=> Enzyme N6-(lipoyl)lysine + NADH + H+ (R07618, EC 1.8.1.4). Catalysed by dihydrolipoyl dehydrogenase: LPB136_05270, LPB136_08400.
Step 4: Succinyl-CoA <=> Succinate. ATP + Succinate + CoA <=> ADP + Orthophosphate + Succinyl-CoA (R00405, EC 6.2.1.5). Catalysed by succinyl-CoA synthetase alpha subunit: LPB136_03325; succinyl-CoA synthetase beta subunit: LPB136_02365.
Step 5: Succinate <=> Fumarate. Quinone + Succinate <=> Hydroquinone + Fumarate (R02164, EC 1.3.5.1). Catalysed by succinate dehydrogenase flavoprotein subunit: sdhA (LPB136_11145); succinate dehydrogenase iron-sulfur subunit: LPB136_11140.
Step 6: Fumarate <=> (S)-Malate. (S)-Malate <=> Fumarate + H2O (R01082, EC 4.2.1.2). Catalysed by fumarate hydratase, class II: LPB136_01665.
Step 7: (S)-Malate <=> Oxaloacetate. (S)-Malate + NAD+ <=> Oxaloacetate + NADH + H+ (R00342, EC 1.1.1.37). Catalysed by malate dehydrogenase: LPB136_07150. Alternatively: (S)-Malate + Quinone <=> Oxaloacetate + Hydroquinone (R00361, EC 1.1.5.4). Catalysed by malate dehydrogenase (quinone): LPB136_03955.

Reaction sequence 14
Step 1: Acetyl-CoA + Oxaloacetate <=> Citrate. Reaction R00351 (LPB136_00410), as in step 1 of reaction sequence 11.
Step 2: Citrate <=> cis-Aconitate. Reaction R01325 (LPB136_03215, LPB136_03210), as in step 2 of reaction sequence 11.
Step 3: cis-Aconitate <=> Isocitrate. Reaction R01900 (LPB136_03215, LPB136_03210), as in step 2 of reaction sequence 11.
Step 4: Isocitrate <=> Glyoxylate. Isocitrate <=> Succinate + Glyoxylate (R00479, EC 4.1.3.1). Catalysed by isocitrate/methylisocitrate lyase: LPB136_05895.
Step 5: Acetyl-CoA + Glyoxylate <=> (S)-Malate. (S)-Malate + CoA <=> Acetyl-CoA + H2O + Glyoxylate (R00472, EC 2.3.3.9). Catalysed by malate synthase: LPB136_05900.
Step 6: (S)-Malate <=> Oxaloacetate. Reaction R00342 (LPB136_07150), as in step 7 of reaction sequence 13.

Reaction sequence 15
Step 1: L-Aspartate <=> 4-Phospho-L-aspartate. Reaction R00480 (LPB136_10175, LPB136_03270, LPB136_13080), as in step 1 of reaction sequence 6.
Step 2: 4-Phospho-L-aspartate <=> L-Aspartate 4-semialdehyde. Reaction R02291 (LPB136_10545), as in step 2 of reaction sequence 6.
Step 3: L-Aspartate 4-semialdehyde <=> L-Homoserine. L-Homoserine + NAD+ <=> L-Aspartate 4-semialdehyde + NADH + H+ (R01773, EC 1.1.1.3). Catalysed by bifunctional aspartokinase / homoserine dehydrogenase 1: LPB136_03270, LPB136_13080. Alternatively: L-Homoserine + NADP+ <=> L-Aspartate 4-semialdehyde + NADPH + H+ (R01775, EC 1.1.1.3). Catalysed by bifunctional aspartokinase / homoserine dehydrogenase 1: LPB136_03270, LPB136_13080.
Step 4: L-Homoserine <=> O-Phospho-L-homoserine. ATP + L-Homoserine <=> ADP + O-Phospho-L-homoserine (R01771, EC 2.7.1.39). Catalysed by homoserine kinase: LPB136_03265.
Step 5: O-Phospho-L-homoserine <=> L-Threonine. O-Phospho-L-homoserine + H2O <=> L-Threonine + Orthophosphate (R01466, EC 4.2.3.1). Catalysed by threonine synthase: LPB136_03260.

Reaction sequence 16 (genes listed for only part of it)
Step 1: Geranylgeranyl diphosphate <=> Prephytoene diphosphate. 2 Geranylgeranyl diphosphate <=> Diphosphate + Prephytoene diphosphate (R02065, EC 2.5.1.32). Catalysed by 15-cis-phytoene synthase: LPB136_09135.
Step 2: Prephytoene diphosphate <=> 15-cis-Phytoene. Prephytoene diphosphate <=> Diphosphate + 15-cis-Phytoene (R04218, EC 2.5.1.32). Catalysed by 15-cis-phytoene synthase: LPB136_09135.
Step 3: 15-cis-Phytoene <=> 15,9'-dicis-Phytofluene. Reaction R09653.
Step 4: 15,9'-dicis-Phytofluene <=> 9,15,9'-tricis-zeta-Carotene. Reaction R09654.
Step 5: 9,15,9'-tricis-zeta-Carotene <=> 9,9'-dicis-zeta-Carotene. Reaction R09655.
Step 6: 9,9'-dicis-zeta-Carotene <=> 7,9,9'-tricis-Neurosporene. Reaction R09656.
Step 7: 7,9,9'-tricis-Neurosporene <=> 7,9,7',9'-tetracis-Lycopene. Reaction R09658.
Step 8: 7,9,7',9'-tetracis-Lycopene <=> Lycopene. Reaction R07512.
Step 9: From the product of step 2: 15-cis-Phytoene <=> all-trans-Phytofluene. 15-cis-Phytoene + Acceptor <=> all-trans-Phytofluene + Reduced acceptor (R09692, EC 1.3.99.28, 1.3.99.29, 1.3.99.31). Catalysed by phytoene desaturase: LPB136_09140.
Step 10: all-trans-Phytofluene <=> all-trans-zeta-Carotene. all-trans-Phytofluene + Acceptor <=> all-trans-zeta-Carotene + Reduced acceptor (R04787, EC 1.3.99.28, 1.3.99.29, 1.3.99.31). Catalysed by phytoene desaturase: LPB136_09140.
Step 11: all-trans-zeta-Carotene <=> all-trans-Neurosporene. all-trans-zeta-Carotene + Reduced acceptor + Oxygen <=> all-trans-Neurosporene + 2 H2O + Acceptor (R04798, EC 1.3.99.26, 1.3.99.28, 1.3.99.31). Catalysed by phytoene desaturase: LPB136_09140.
Step 12: all-trans-Neurosporene <=> Lycopene. all-trans-Neurosporene + Reduced acceptor + Oxygen <=> Lycopene + Acceptor + 2 H2O (R04800, EC 1.3.99.26, 1.3.99.31). Catalysed by phytoene desaturase: LPB136_09140.

Reaction sequence 17
Step 1: IMP <=> Xanthosine 5'-phosphate. IMP + NAD+ + H2O <=> Xanthosine 5'-phosphate + NADH + H+ (R01130, EC 1.1.1.205). Catalysed by IMP dehydrogenase: LPB136_03075.
Step 2: Xanthosine 5'-phosphate <=> GMP. ATP + Xanthosine 5'-phosphate + Ammonia <=> AMP + Diphosphate + GMP (R01230, EC 6.3.5.2). Catalysed by GMP synthase (glutamine-hydrolysing): LPB136_06515. Alternatively: ATP + Xanthosine 5'-phosphate + L-Glutamine + H2O <=> AMP + Diphosphate + GMP + L-Glutamate (R01231, EC 6.3.5.2). Catalysed by GMP synthase (glutamine-hydrolysing): LPB136_06515.
Step 3: GMP <=> GDP. ATP + GMP <=> ADP + GDP (R00332, EC 2.7.4.8). Catalysed by guanylate kinase: LPB136_10080.
Step 4: GDP <=> GTP. ATP + GDP <=> ADP + GTP (R00330, EC 2.7.4.6). Catalysed by nucleoside-diphosphate kinase: LPB136_02705.

Reaction sequence 18
Step 1: UMP <=> UDP. ATP + UMP <=> ADP + UDP (R00158, EC 2.7.4.22). Catalysed by uridylate kinase: LPB136_12640.
Step 2: UDP <=> UTP. ATP + UDP <=> ADP + UTP (R00156, EC 2.7.4.6). Catalysed by nucleoside-diphosphate kinase: LPB136_02705.
Step 3: UTP <=> CTP. ATP + UTP + Ammonia <=> ADP + Orthophosphate + CTP (R00571, EC 6.3.4.2). Catalysed by CTP synthase: LPB136_01680. Alternatively: ATP + UTP + L-Glutamine + H2O <=> ADP + Orthophosphate + CTP + L-Glutamate (R00573, EC 6.3.4.2). Catalysed by CTP synthase: LPB136_01680.
Step 4: CTP <=> CDP. ATP + CDP <=> ADP + CTP (R00570, EC 2.7.4.6). Catalysed by nucleoside-diphosphate kinase: LPB136_02705.

Reaction sequence 19
Step 1: D-Fructose 6-phosphate + D-Glyceraldehyde 3-phosphate <=> D-Erythrose 4-phosphate + D-Xylulose 5-phosphate (R01067, EC 2.2.1.1). Catalysed by transketolase: LPB136_03890, LPB136_04110.
Step 2: D-Erythrose 4-phosphate + D-Fructose 6-phosphate <=> Sedoheptulose 7-phosphate + D-Glyceraldehyde 3-phosphate. Sedoheptulose 7-phosphate + D-Glyceraldehyde 3-phosphate <=> D-Erythrose 4-phosphate + D-Fructose 6-phosphate (R08575, EC 2.2.1.2). Catalysed by transaldolase: LPB136_02280.
Step 3: Sedoheptulose 7-phosphate + D-Glyceraldehyde 3-phosphate <=> D-Ribose 5-phosphate + D-Xylulose 5-phosphate (R01641, EC 2.2.1.1). Catalysed by transketolase: LPB136_03890, LPB136_04110.
Step 4: D-Xylulose 5-phosphate <=> D-Ribulose 5-phosphate. D-Ribulose 5-phosphate <=> D-Xylulose 5-phosphate (R01529, EC 5.1.3.1). Catalysed by ribulose-phosphate 3-epimerase: LPB136_07665.
Step 5: D-Ribulose 5-phosphate <=> D-Ribose 5-phosphate. D-Ribose 5-phosphate <=> D-Ribulose 5-phosphate (R01056, EC 5.3.1.6). Catalysed by ribose 5-phosphate isomerase B: LPB136_10740.

Reaction sequence 20
Step 1: Pantothenate <=> D-4'-Phosphopantothenate. ATP + Pantothenate <=> ADP + D-4'-Phosphopantothenate (R03018, EC 2.7.1.33). Catalysed by type III pantothenate kinase: LPB136_07345.
Step 2: D-4'-Phosphopantothenate <=> (R)-4'-Phosphopantothenoyl-L-cysteine. CTP + D-4'-Phosphopantothenate + L-Cysteine <=> CMP + Diphosphate + (R)-4'-Phosphopantothenoyl-L-cysteine (R04231, EC 6.3.2.5). Catalysed by phosphopantothenoylcysteine decarboxylase / phosphopantothenate---cysteine ligase: LPB136_01540.
Step 3: (R)-4'-Phosphopantothenoyl-L-cysteine <=> Pantetheine 4'-phosphate. (R)-4'-Phosphopantothenoyl-L-cysteine <=> Pantetheine 4'-phosphate + CO2 (R03269, EC 4.1.1.36). Catalysed by phosphopantothenoylcysteine decarboxylase / phosphopantothenate---cysteine ligase: LPB136_01540.
Step 4: Pantetheine 4'-phosphate <=> Dephospho-CoA. ATP + Pantetheine 4'-phosphate <=> Diphosphate + Dephospho-CoA (R03035, EC 2.7.7.3). Catalysed by pantetheine-phosphate adenylyltransferase: LPB136_01320.
Step 5: Dephospho-CoA <=> CoA. ATP + Dephospho-CoA <=> ADP + CoA (R00130, EC 2.7.1.24). Catalysed by dephospho-CoA kinase: LPB136_02475.

Reaction sequence 21
Step 1: UDP-N-acetyl-alpha-D-glucosamine <=> UDP-N-acetyl-2-amino-2-deoxy-D-glucuronate. UDP-N-acetyl-alpha-D-glucosamine + 2 NAD+ + H2O <=> UDP-N-acetyl-2-amino-2-deoxy-D-glucuronate + 2 NADH + 2 H+ (R00421, EC 1.1.1.136). Catalysed by UDP-N-acetyl-D-glucosamine/UDP-N-acetyl-D-galactosamine dehydrogenase: LPB136_06625.
Step 2: UDP-N-acetyl-2-amino-2-deoxy-D-glucuronate <=> UDP-2-acetamido-2-deoxy-alpha-D-ribo-hex-3-uluronate. UDP-N-acetyl-2-amino-2-deoxy-D-glucuronate + NAD+ <=> UDP-2-acetamido-2-deoxy-alpha-D-ribo-hex-3-uluronate + NADH + H+ (R10140, EC 1.1.1.335). Catalysed by UDP-N-acetyl-2-amino-2-deoxyglucuronate dehydrogenase: LPB136_06615.
Step 3: UDP-2-acetamido-2-deoxy-alpha-D-ribo-hex-3-uluronate <=> UDP-2-acetamido-3-amino-2,3-dideoxy-alpha-D-glucuronate. UDP-2-acetamido-2-deoxy-alpha-D-ribo-hex-3-uluronate + L-Glutamate <=> UDP-2-acetamido-3-amino-2,3-dideoxy-alpha-D-glucuronate + 2-Oxoglutarate (R10141, EC 2.6.1.98). Catalysed by UDP-2-acetamido-2-deoxy-ribo-hexuluronate aminotransferase: LPB136_07820.
Step 4: UDP-2-acetamido-3-amino-2,3-dideoxy-alpha-D-glucuronate <=> UDP-2,3-diacetamido-2,3-dideoxy-alpha-D-glucuronate. Acetyl-CoA + UDP-2-acetamido-3-amino-2,3-dideoxy-alpha-D-glucuronate <=> CoA + UDP-2,3-diacetamido-2,3-dideoxy-alpha-D-glucuronate (R10100, EC 2.3.1.201). Catalysed by UDP-2-acetamido-3-amino-2,3-dideoxy-glucuronate N-acetyltransferase: LPB136_09365.
Step 5: UDP-2,3-diacetamido-2,3-dideoxy-alpha-D-glucuronate <=> UDP-2,3-diacetamido-2,3-dideoxy-alpha-D-mannuronate (R09600, EC 5.1.3.23). Catalysed by UDP-GlcNAc3NAcA epimerase: LPB136_00970.

Reaction sequence 22
Step 1: L-Methionine <=> S-Adenosyl-L-methionine. Orthophosphate + Diphosphate + S-Adenosyl-L-methionine <=> ATP + L-Methionine + H2O (R00177, EC 2.5.1.6). Catalysed by S-adenosylmethionine synthetase: LPB136_13070.
Step 2: S-Adenosyl-L-methionine <=> S-Adenosyl-L-homocysteine. S-Adenosyl-L-methionine + DNA cytosine <=> S-Adenosyl-L-homocysteine + 5-Methylcytosine in DNA (R04858, EC 2.1.1.37). Catalysed by DNA (cytosine-5)-methyltransferase 1: LPB136_13395, LPB136_13400.
Step 3: S-Adenosyl-L-homocysteine <=> L-Homocysteine. S-Adenosyl-L-homocysteine + H2O <=> Adenosine + L-Homocysteine (R00192, EC 3.13.2.1). Catalysed by adenosylhomocysteinase: LPB136_12885.
Step 4: L-Serine + L-Homocysteine <=> L-Cystathionine. L-Serine + L-Homocysteine <=> L-Cystathionine + H2O (R01290, EC 4.2.1.22). Catalysed by cystathionine beta-synthase: LPB136_04870, LPB136_05215.

Reaction sequence 23
Step 1: IMP <=> N6-(1,2-Dicarboxyethyl)-AMP. GTP + IMP + L-Aspartate <=> GDP + Orthophosphate + N6-(1,2-Dicarboxyethyl)-AMP (R01135, EC 6.3.4.4). Catalysed by adenylosuccinate synthase: LPB136_04165.
Step 2: N6-(1,2-Dicarboxyethyl)-AMP <=> AMP. N6-(1,2-Dicarboxyethyl)-AMP <=> Fumarate + AMP (R01083, EC 4.3.2.2). Catalysed by adenylosuccinate lyase: LPB136_02200.
Step 3: AMP <=> ADP. ATP + AMP <=> 2 ADP (R00127, EC 2.7.4.3). Catalysed by adenylate kinase: LPB136_07165.
Step 4: ADP <=> ATP. ATP + NDP <=> ADP + Nucleoside triphosphate (R00331, EC 2.7.4.6). Catalysed by nucleoside-diphosphate kinase: LPB136_02705.

Reaction sequence 24
Step 1: D-Ribulose 5-phosphate <=> D-Arabinose 5-phosphate. D-Arabinose 5-phosphate <=> D-Ribulose 5-phosphate (R01530, EC 5.3.1.13). Catalysed by arabinose-5-phosphate isomerase: LPB136_04565.
Step 2: D-Arabinose 5-phosphate <=> 3-Deoxy-D-manno-octulosonate 8-phosphate. 3-Deoxy-D-manno-octulosonate 8-phosphate + Orthophosphate <=> Phosphoenolpyruvate + D-Arabinose 5-phosphate + H2O (R03254, EC 2.5.1.55). Catalysed by 2-dehydro-3-deoxyphosphooctonate aldolase (KDO 8-P synthase): LPB136_00100, LPB136_13575.
Step 3: 3-Deoxy-D-manno-octulosonate 8-phosphate <=> 3-Deoxy-D-manno-octulosonate. 3-Deoxy-D-manno-octulosonate 8-phosphate + H2O <=> 3-Deoxy-D-manno-octulosonate + Orthophosphate (R03350, EC 3.1.3.45). Catalysed by 3-deoxy-D-manno-octulosonate 8-phosphate phosphatase (KDO 8-P phosphatase): LPB136_05465.
Step 4: 3-Deoxy-D-manno-octulosonate <=> CMP-3-deoxy-D-manno-octulosonate. CTP + 3-Deoxy-D-manno-octulosonate <=> Diphosphate + CMP-3-deoxy-D-manno-octulosonate (R03351, EC 2.7.7.38). Catalysed by 3-deoxy-manno-octulosonate cytidylyltransferase (CMP-KDO synthetase): LPB136_02120.

Reaction sequence 25
Step 1: Tetrahydrofolate <=> 5,10-Methylenetetrahydrofolate. 5,10-Methylenetetrahydrofolate + Glycine + H2O <=> Tetrahydrofolate + L-Serine (R00945, EC 2.1.2.1). Catalysed by glycine hydroxymethyltransferase: glyA (LPB136_04015).
Step 2: 5,10-Methylenetetrahydrofolate <=> 5,10-Methenyltetrahydrofolate. 5,10-Methylenetetrahydrofolate + NADP+ <=> 5,10-Methenyltetrahydrofolate + NADPH (R01220, EC 1.5.1.5). Catalysed by methylenetetrahydrofolate dehydrogenase (NADP+) / methenyltetrahydrofolate cyclohydrolase: LPB136_02050.
Step 3: 5,10-Methenyltetrahydrofolate <=> 10-Formyltetrahydrofolate. 5,10-Methenyltetrahydrofolate + H2O <=> 10-Formyltetrahydrofolate + H+ (R01655, EC 3.5.4.9). Catalysed by methylenetetrahydrofolate dehydrogenase (NADP+) / methenyltetrahydrofolate cyclohydrolase: LPB136_02050.
Step 4: 10-Formyltetrahydrofolate <=> Tetrahydrofolate. Tetrahydrofolate + Formate + ATP <=> ADP + Orthophosphate + 10-Formyltetrahydrofolate (R00943, EC 6.3.4.3). Catalysed by formate--tetrahydrofolate ligase: LPB136_07155.

Reaction sequence 26 (genes listed for only part of it)
Step 1: L-Histidine <=> Urocanate. L-Histidine <=> Urocanate + Ammonia (R01168, EC 4.3.1.3). Catalysed by histidine ammonia-lyase: LPB136_01135.
Step 2: Urocanate <=> 4-Imidazolone-5-propanoate. 4-Imidazolone-5-propanoate <=> Urocanate + H2O (R02914, EC 4.2.1.49). Catalysed by urocanate hydratase: LPB136_07010.
Step 3: 4-Imidazolone-5-propanoate <=> N-Formimino-L-glutamate. 4-Imidazolone-5-propanoate + H2O <=> N-Formimino-L-glutamate (R02288, EC 3.5.2.7). Catalysed by imidazolonepropionase: LPB136_01645.
Step 4: N-Formimino-L-glutamate <=> N-Formyl-L-glutamate. Reaction R02286.
Step 5: N-Formyl-L-glutamate <=> L-Glutamate. Reaction R00525.
  Alternative to steps 4-5: N-Formimino-L-glutamate <=> L-Glutamate. N-Formimino-L-glutamate + H2O <=> L-Glutamate + Formamide (R02285, EC 3.5.3.8). Catalysed by formiminoglutamase: LPB136_01640, LPB136_07485.

Reaction sequence 27
Step 1: Glycine + Lipoylprotein <=> [Protein]-S8-aminomethyldihydrolipoyllysine + CO2 (R03425, EC 1.4.4.2). Catalysed by glycine cleavage system P protein (glycine dehydrogenase): LPB136_00525.
Step 2: [Protein]-S8-aminomethyldihydrolipoyllysine + Tetrahydrofolate <=> Dihydrolipoylprotein + 5,10-Methylenetetrahydrofolate + Ammonia (R04125, EC 2.1.2.10). Catalysed by glycine cleavage system T protein (aminomethyltransferase): LPB136_03995.
Step 3: Dihydrolipoylprotein <=> Lipoylprotein. Dihydrolipoylprotein + NAD+ <=> Lipoylprotein + NADH + H+ (R03815, EC 1.8.1.4). Catalysed by dihydrolipoyl dehydrogenase: LPB136_05270, LPB136_08400.
Step 4: From the substrate of step 2: Glycine + Tetrahydrofolate <=> Ammonia + 5,10-Methylenetetrahydrofolate. Glycine + Tetrahydrofolate + NAD+ <=> 5,10-Methylenetetrahydrofolate + Ammonia + CO2 + NADH + H+ (R01221, EC 1.4.1.27). Catalysed by glycine cleavage system P protein (glycine dehydrogenase): LPB136_00525; dihydrolipoyl dehydrogenase: LPB136_05270, LPB136_08400; glycine cleavage system T protein (aminomethyltransferase): LPB136_03995; glycine cleavage system H protein: LPB136_09390.

Reaction sequence 28
Step 1: D-Glucose 1-phosphate <=> dTDP-glucose. dTTP + D-Glucose 1-phosphate <=> Diphosphate + dTDP-glucose (R02328, EC 2.7.7.24). Catalysed by glucose-1-phosphate thymidylyltransferase: LPB136_10915, LPB136_10995.
Step 2: dTDP-glucose <=> dTDP-4-oxo-6-deoxy-D-glucose. dTDP-glucose <=> dTDP-4-oxo-6-deoxy-D-glucose + H2O (R06513, EC 4.2.1.46). Catalysed by dTDP-glucose 4,6-dehydratase: LPB136_11000.
Step 3: dTDP-4-oxo-6-deoxy-D-glucose <=> dTDP-4-dehydro-beta-L-rhamnose (R06514, EC 5.1.3.13). Catalysed by dTDP-4-dehydrorhamnose 3,5-epimerase: LPB136_10990.
Step 4: dTDP-4-dehydro-beta-L-rhamnose <=> dTDP-L-rhamnose. dTDP-L-rhamnose + NADP+ <=> dTDP-4-dehydro-beta-L-rhamnose + NADPH + H+ (R02777, EC 1.1.1.133). Catalysed by dTDP-4-dehydrorhamnose reductase: LPB136_01070.

Reaction sequence 29
Step 1: Octanoyl-[acp] <=> [Lipoyl-carrier protein E2]-N6-octanoyl-L-lysine. Octanoyl-[acp] + Lipoyl-carrier protein E2 <=> [Lipoyl-carrier protein E2]-N6-octanoyl-L-lysine + Acyl-carrier protein (R12427, EC 2.3.1.181). Catalysed by lipoyl(octanoyl) transferase: LPB136_08090.
Step 2: [Lipoyl-carrier protein E2]-N6-octanoyl-L-lysine <=> Enzyme N6-(dihydrolipoyl)lysine. [Lipoyl-carrier protein E2]-N6-octanoyl-L-lysine + [Fe-S] cluster scaffold protein carrying a [4Fe-4S]2+ cluster + 2 S-Adenosyl-L-methionine + 2 Reduced [2Fe-2S] ferredoxin + 8 H+ <=> Enzyme N6-(dihydrolipoyl)lysine + [Fe-S] cluster scaffold protein + 2 Hydrogen sulfide + 4 Fe2+ + 2 L-Methionine + 2 5'-Deoxyadenosine + 2 Oxidized [2Fe-2S] ferredoxin (R12423, EC 2.8.1.8). Catalysed by lipoyl synthase: LPB136_05200.
Step 3: From the substrate of step 1: Octanoyl-[acp] <=> [Glycine cleavage system H]-N6-octanoyl-L-lysine. Octanoyl-[acp] + Glycine cleavage system H <=> [Glycine cleavage system H]-N6-octanoyl-L-lysine + Acyl-carrier protein (R12428, EC 2.3.1.181). Catalysed by lipoyl(octanoyl) transferase: LPB136_08090.
Step 4: [Glycine cleavage system H]-N6-octanoyl-L-lysine <=> Dihydrolipoylprotein. [Glycine cleavage system H]-N6-octanoyl-L-lysine + [Fe-S] cluster scaffold protein carrying a [4Fe-4S]2+ cluster + 2 S-Adenosyl-L-methionine + 2 Reduced [2Fe-2S] ferredoxin + 8 H+ <=> Dihydrolipoylprotein + [Fe-S] cluster scaffold protein + 2 Hydrogen sulfide + 4 Fe2+ + 2 L-Methionine + 2 5'-Deoxyadenosine + 2 Oxidized [2Fe-2S] ferredoxin (R12424, EC 2.8.1.8). Catalysed by lipoyl synthase: LPB136_05200.

Reaction sequence 30
Step 1: L-Ornithine <=> L-Glutamate 5-semialdehyde. L-Ornithine + 2-Oxoglutarate <=> L-Glutamate 5-semialdehyde + L-Glutamate (R00667, EC 2.6.1.13). Catalysed by ornithine--oxo-acid transaminase: LPB136_04935.
Step 2: L-Glutamate 5-semialdehyde <=> (S)-1-Pyrroline-5-carboxylate. L-Glutamate 5-semialdehyde <=> (S)-1-Pyrroline-5-carboxylate + H2O (R03314). Non-enzymatic.
Step 3: (S)-1-Pyrroline-5-carboxylate <=> L-Proline. L-Proline + NAD+ <=> (S)-1-Pyrroline-5-carboxylate + NADH + H+ (R01248, EC 1.5.1.2). Catalysed by pyrroline-5-carboxylate reductase: LPB136_11475. Alternatively: L-Proline + NADP+ <=> (S)-1-Pyrroline-5-carboxylate + NADPH + H+ (R01251, EC 1.5.1.2). Catalysed by pyrroline-5-carboxylate reductase: LPB136_11475.
Step 4: L-Proline <=> (S)-1-Pyrroline-5-carboxylate. L-Proline + Quinone <=> (S)-1-Pyrroline-5-carboxylate + Hydroquinone (R01253, EC 1.5.5.2). Catalysed by proline dehydrogenase: LPB136_03875.

Reaction sequence 31
Step 1: GMP <=> Guanosine. GMP + H2O <=> Guanosine + Orthophosphate (R01227, EC 3.1.3.5). Catalysed by 5'/3'-nucleotidase: LPB136_08220.
Step 2: Guanosine <=> Guanine. Guanosine + Orthophosphate <=> Guanine + alpha-D-Ribose 1-phosphate (R02147, EC 2.4.2.1). Catalysed by purine-nucleoside phosphorylase: LPB136_07875.
Step 3: Guanine <=> Xanthine. Guanine + H2O <=> Xanthine + Ammonia (R01676, EC 3.5.4.3). Catalysed by guanine deaminase: LPB136_01660.
Step 4: Xanthine <=> Urate. Xanthine + NAD+ + H2O <=> Urate + NADH + H+ (R02103, EC 1.17.1.4). Catalysed by xanthine dehydrogenase small subunit: LPB136_00710; xanthine dehydrogenase large subunit: LPB136_00705.

Reaction sequence 32
Step 1: UDP-N-acetyl-alpha-D-glucosamine <=> UDP-N-acetyl-2-amino-2-deoxy-D-glucuronate. Reaction R00421 (LPB136_06625), as in step 1 of reaction sequence 21.
Step 2: UDP-N-acetyl-2-amino-2-deoxy-D-glucuronate <=> UDP-N-acetyl-D-galactosaminuronic acid (R08706, EC 5.1.3.45). Catalysed by UDP-N-acetylglucosamine/UDP-N-acetyl-alpha-D-glucosaminouronate 4-epimerase: LPB136_06630.
Step 3: From the substrate of step 1: UDP-N-acetyl-alpha-D-glucosamine <=> UDP-N-acetyl-D-galactosamine (R00418, EC 5.1.3.7). Catalysed by UDP-N-acetylglucosamine/UDP-N-acetyl-alpha-D-glucosaminouronate 4-epimerase: LPB136_06630.
Step 4: UDP-N-acetyl-D-galactosamine <=> UDP-N-acetyl-D-galactosaminuronic acid. UDP-N-acetyl-D-galactosamine + 2 NAD+ + H2O <=> UDP-N-acetyl-D-galactosaminuronic acid + 2 NADH + 2 H+ (R06894, EC 1.1.1.-). Catalysed by UDP-N-acetyl-D-glucosamine/UDP-N-acetyl-D-galactosamine dehydrogenase: LPB136_06625.

Reaction sequence 33
Step 1: Dimethylallyl diphosphate + Isopentenyl diphosphate <=> Geranyl diphosphate. Dimethylallyl diphosphate + Isopentenyl diphosphate <=> Diphosphate + Geranyl diphosphate (R01658, EC 2.5.1.1). Catalysed by geranylgeranyl diphosphate synthase, type II: LPB136_12445.
Step 2: Geranyl diphosphate + Isopentenyl diphosphate <=> trans,trans-Farnesyl diphosphate. Geranyl diphosphate + Isopentenyl diphosphate <=> Diphosphate + trans,trans-Farnesyl diphosphate (R02003, EC 2.5.1.10). Catalysed by geranylgeranyl diphosphate synthase, type II: LPB136_12445.
Step 3: trans,trans-Farnesyl diphosphate + Isopentenyl diphosphate <=> Geranylgeranyl diphosphate. trans,trans-Farnesyl diphosphate + Isopentenyl diphosphate <=> Diphosphate + Geranylgeranyl diphosphate (R02061, EC 2.5.1.29). Catalysed by geranylgeranyl diphosphate synthase, type II: LPB136_12445.

Reaction sequence 34
Step 1: Phosphatidate <=> CDP-diacylglycerol. CTP + Phosphatidate <=> Diphosphate + CDP-diacylglycerol (R01799, EC 2.7.7.41). Catalysed by phosphatidate cytidylyltransferase: LPB136_00610.
Step 2: CDP-diacylglycerol <=> Phosphatidylserine. CDP-diacylglycerol + L-Serine <=> CMP + Phosphatidylserine (R01800, EC 2.7.8.8). Catalysed by CDP-diacylglycerol---serine O-phosphatidyltransferase: LPB136_04585.
Step 3: Phosphatidylserine <=> Phosphatidylethanolamine. Phosphatidylserine <=> Phosphatidylethanolamine + CO2 (R02055, EC 4.1.1.65). Catalysed by phosphatidylserine decarboxylase: LPB136_09840.

Reaction sequence 35
Step 1: D-Fructose 6-phosphate <=> D-Mannose 6-phosphate. D-Mannose 6-phosphate <=> D-Fructose 6-phosphate (R00772, EC 5.3.1.8). Catalysed by mannose-6-phosphate isomerase: LPB136_06600.
Step 2: D-Mannose 6-phosphate <=> D-Mannose 1-phosphate (R01818, EC 5.4.2.8). Catalysed by phosphomannomutase: LPB136_01860.
Step 3: D-Mannose 1-phosphate <=> GDP-mannose. GTP + D-Mannose 1-phosphate <=> Diphosphate + GDP-mannose (R00885, EC 2.7.7.13). Catalysed by mannose-1-phosphate guanylyltransferase: LPB136_00480.

Reaction sequence 36
Step 1: UDP-N-acetyl-alpha-D-glucosamine <=> UDP-N-acetyl-D-mannosamine (R00420, EC 5.1.3.14). Catalysed by UDP-N-acetylglucosamine 2-epimerase (non-hydrolysing): LPB136_04665, LPB136_06595.
Step 2: UDP-N-acetyl-D-mannosamine <=> UDP-N-acetyl-D-mannosaminouronate. UDP-N-acetyl-D-mannosamine + 2 NAD+ + H2O <=> UDP-N-acetyl-D-mannosaminouronate + 2 NADH + 2 H+ (R03317, EC 1.1.1.336). Catalysed by UDP-N-acetyl-D-mannosaminuronic acid dehydrogenase: LPB136_06590.

Reaction sequence 37 (genes listed for only part of it)
Step 1: Palmitoyl-CoA <=> trans-Hexadec-2-enoyl-CoA. Palmitoyl-CoA + FAD <=> trans-Hexadec-2-enoyl-CoA + FADH2 (R01279, EC 1.3.8.7). Catalysed by acyl-CoA dehydrogenase: LPB136_09035.
Step 2: trans-Hexadec-2-enoyl-CoA <=> (S)-3-Hydroxyhexadecanoyl-CoA. Reaction R04738.
Step 3: (S)-3-Hydroxyhexadecanoyl-CoA <=> 3-Oxopalmitoyl-CoA. (S)-3-Hydroxyhexadecanoyl-CoA + NAD+ <=> 3-Oxopalmitoyl-CoA + NADH + H+ (R04737, EC 1.1.1.35). Catalysed by 3-hydroxyacyl-CoA dehydrogenase: LPB136_00775.
Step 4: 3-Oxopalmitoyl-CoA <=> Tetradecanoyl-CoA + Acetyl-CoA. Tetradecanoyl-CoA + Acetyl-CoA <=> CoA + 3-Oxopalmitoyl-CoA (R03991, EC 2.3.1.16). Catalysed by acetyl-CoA acyltransferase: LPB136_00770.
Step 5: Tetradecanoyl-CoA <=> trans-Tetradec-2-enoyl-CoA. Tetradecanoyl-CoA + FAD <=> trans-Tetradec-2-enoyl-CoA + FADH2 (R03990, EC 1.3.8.7). Catalysed by acyl-CoA dehydrogenase: LPB136_09035.
Step 6: trans-Tetradec-2-enoyl-CoA <=> (S)-3-Hydroxytetradecanoyl-CoA. Reaction R04740.
Step 7: (S)-3-Hydroxytetradecanoyl-CoA <=> 3-Oxotetradecanoyl-CoA. (S)-3-Hydroxytetradecanoyl-CoA + NAD+ <=> 3-Oxotetradecanoyl-CoA + NADH (R04739, EC 1.1.1.35). Catalysed by 3-hydroxyacyl-CoA dehydrogenase: LPB136_00775.
Step 8: 3-Oxotetradecanoyl-CoA <=> Lauroyl-CoA + Acetyl-CoA. Lauroyl-CoA + Acetyl-CoA <=> CoA + 3-Oxotetradecanoyl-CoA (R03858, EC 2.3.1.16). Catalysed by acetyl-CoA acyltransferase: LPB136_00770.
Step 9: Lauroyl-CoA <=> 2-trans-Dodecenoyl-CoA. Lauroyl-CoA + FAD <=> 2-trans-Dodecenoyl-CoA + FADH2 (R03857, EC 1.3.8.7). Catalysed by acyl-CoA dehydrogenase: LPB136_09035.
Step 10: 2-trans-Dodecenoyl-CoA <=> (S)-3-Hydroxydodecanoyl-CoA. Reaction R04170.
Step 11: (S)-3-Hydroxydodecanoyl-CoA <=> 3-Oxododecanoyl-CoA. (S)-3-Hydroxydodecanoyl-CoA + NAD+ <=> 3-Oxododecanoyl-CoA + NADH + H+ (R04741, EC 1.1.1.35). Catalysed by 3-hydroxyacyl-CoA dehydrogenase: LPB136_00775.
Step 12: 3-Oxododecanoyl-CoA <=> Decanoyl-CoA + Acetyl-CoA. Decanoyl-CoA + Acetyl-CoA <=> CoA + 3-Oxododecanoyl-CoA (R04742, EC 2.3.1.16). Catalysed by acetyl-CoA acyltransferase: LPB136_00770.
Step 13: Decanoyl-CoA <=> trans-Dec-2-enoyl-CoA. Decanoyl-CoA + FAD <=> trans-Dec-2-enoyl-CoA + FADH2 (R04754, EC 1.3.8.7). Catalysed by acyl-CoA dehydrogenase: LPB136_09035.
Step 14: trans-Dec-2-enoyl-CoA <=> (S)-Hydroxydecanoyl-CoA. Reaction R04744.
Step 15: (S)-Hydroxydecanoyl-CoA <=> 3-Oxodecanoyl-CoA. (S)-Hydroxydecanoyl-CoA + NAD+ <=> 3-Oxodecanoyl-CoA + NADH + H+ (R04743, EC 1.1.1.35). Catalysed by 3-hydroxyacyl-CoA dehydrogenase: LPB136_00775.
Step 16: 3-Oxodecanoyl-CoA <=> Octanoyl-CoA + Acetyl-CoA. Octanoyl-CoA + Acetyl-CoA <=> CoA + 3-Oxodecanoyl-CoA (R03778, EC 2.3.1.16). Catalysed by acetyl-CoA acyltransferase: LPB136_00770.
Step 17: Octanoyl-CoA <=> trans-Oct-2-enoyl-CoA. Octanoyl-CoA + FAD <=> trans-Oct-2-enoyl-CoA + FADH2 (R03777, EC 1.3.8.7). Catalysed by acyl-CoA dehydrogenase: LPB136_09035.
Step 18: trans-Oct-2-enoyl-CoA <=> (S)-3-Hydroxyoctanoyl-CoA. Reaction R04746.

The pathway described above: Metabolic pathways - Tenacibaculum todarodis
KEGG pathway ten01100
